SRR9275175.asm1 (Gibbons-Lab/2021_microbiome_course_data): Methylglyoxal Metabolism
Organism: an organism or community that the file does not name
7 reactions and 8 genes.
The model file names no subsystems; reactions are grouped by the subsystem or pathway that their identifiers have in BiGG, VMH, KEGG or MetaCyc, so a group may be only a fragment of its pathway.

- Aminoacetone + H2O + O2 -> Hydrogen peroxide + Methylglyoxal + Ammonium in the cytosol. Aminoacetone:oxygen oxidoreductase(deaminating)(flavin-containing) (EC 1.4.3.21, 1.4.3.4, 1.4.3.6), no gene assigned. Rhea 28186, 28187; KEGG R02529; MetaNetX MNXR95149.
- H+ + Methylglyoxal + NADPH -> Acetol cytosol + NADP+ in the cytosol. Aldose reductase (methylglyoxal) (EC 1.1.1.-), encoded by k141_47_21 or k141_98_61 or k141_99_142. Rhea 27986, 27987; KEGG R02528; MetaNetX MNXR95788.
- H+ + Methylglyoxal + NADH -> D-Lactaldehyde + NAD+ in the cytosol. D-Lactaldehyde:NAD+ 1-oxidoreductase (EC 1.1.1.78, 1.1.1.79), encoded by k141_47_21. Rhea 24528, 24529; KEGG R02527; MetaNetX MNXR101008.
- H+ + D-Lactaldehyde + NADH <-> (R)-Propane-1,2-diol + NAD+ in the cytosol. Lacaldehyde reductase (R-propane-1,2-diol forming) (EC 1.1.1.77), encoded by k141_34_14. Rhea 23872, 23873; KEGG R03080; MetaNetX MNXR95713.
- Reduced glutathione + Methylglyoxal -> (R)-S-Lactoylglutathione in the cytosol. Lactoylglutathione lyase (EC 4.4.1.5), encoded by k141_106_11. Rhea 19069, 19070; KEGG R02530; MetaNetX MNXR100355.
- H2O + (R)-S-Lactoylglutathione -> Reduced glutathione + H+ + D-Lactate in the cytosol. Hydroxyacylglutathione hydrolase (EC 3.1.2.6), encoded by k141_122_58. Rhea 25245, 25246; KEGG R01736; MetaNetX MNXR100353.
- Dihydroxyacetone phosphate -> Methylglyoxal + Phosphate in the cytosol. Methylglyoxal synthase (EC 4.2.3.3), encoded by k141_125_20 or k141_32_10 (can also be spontaneous). Rhea 17937, 17938; KEGG R01016; MetaNetX MNXR101551.

Genes: k141_47_21, k141_98_61, k141_99_142, k141_122_58, k141_34_14, k141_106_11, k141_125_20, k141_32_10